Bacterial chemotaxis - Xenorhabdus nematophila AN6/1
KEGG pathway xnm02030
Organism: Xenorhabdus nematophila AN6/1 (Prokaryotes > Bacteria > Enterobacteria > Xenorhabdus)
The steps and any description are KEGG's general ones. This genome's genes are matched to them by orthology.
Class: Cellular Processes > Cell motility

Chemotaxis is the process by which cells sense chemical gradients in their environment and then move towards more favorable conditions. In chemotaxis, events at the receptors control autophosphorylation of the CheA histidine kinase, and the phosphohistidine is the substrate for the response regulator CheY, which catalyzes the transfer of the phosphoryl group to a conserved aspartate. The resulting CheY-P can interact with the switch mechanism in the motor. This interaction causes a change in behavior, such as in direction or speed of rotation of flagella.

Interactions and regulation (reference wiring, genes placed by orthology)
cheA activates cheY and cheB by phosphorylation.
cheB activates and inhibits tsr by demethylation.
tsr activates the complex of cheW + cheA.
cheY acts indirectly on the complex of fliN + fliM + fliG.
The complex of fliN + fliM + fliG acts indirectly on the complex of motA + motB.
cheR activates and inhibits tsr by methylation.
cheZ inhibits cheY by dephosphorylation.
fliN inhibits cheY by dephosphorylation.
Maltose activates malE.
Dipeptide activates dppA.
dppA activates tsr.
Serine activates tsr.

Genes
tsr (XNC2_1574): methyl-accepting chemotaxis protein I, serine sensor receptor [K05874]
tsr (XNC2_1573): methyl-accepting chemotaxis protein I, serine sensor receptor [K05877]
malE (XNC2_4139): maltose transport protein, chemotaxis (ABC superfamily, peri_bind) [K10108]
dppA (XNC2_4343): dipeptide transport protein (ABC superfamily, peri_bind) [K12368]
cheA (XNC2_1577): chemotactic sensory histidine kinase (soluble) in two-component regulatory system with CheB and CheY, senses chemotactic signal [K03407; EC 2.7.13.3]
cheW (XNC2_1576): purine-binding chemotaxis protein; regulation [K03408]
cheY (XNC2_1570): chemotactic response regulator in two-component regulatory system with CheA, transmits signals to FliM flagelllar motor component [K03413]
cheZ (XNC2_1569): chemotactic response, CheY protein phophatase [K03414]
cheB (XNC2_1571): chemotactic response regulator; methylesterase, in two-component regulatory system with CheA, regulates chemotactic response [K03412; EC 3.1.1.61, 3.5.1.44]
cheR (XNC2_1572): glutamate methyltransferase, chemotactic response regulator [K00575; EC 2.1.1.80]
fliG (XNC2_1634): flagellar biosynthesis; component of motor switching and energizing [K02410]
fliM (XNC2_1640): flagellar biosynthesis; component of motor switch and energizing [K02416]
fliN (XNC2_1641): flagellar biosynthesis; component of motor switch and energizing [K02417]
motA (XNC2_1579): proton conductor component of motor, torque generator [K02556]
motB (XNC2_1578): enables flagellar motor rotation, linking torque machinery to cell wall [K02557]
